Valine, leucine, and isoleucine metabolism in Achromobacter xylosoxidans
Subsystem of Achromobacter xylosoxidans GCA_001299095.1 (cristalzucsd/Achromobacter_xylosoxidans), a genome-scale metabolic model of Achromobacter xylosoxidans. It holds 16 reactions and 21 genes.
The model file names no subsystems; reactions are grouped by the subsystem or pathway that their identifiers have in BiGG, VMH, KEGG or MetaCyc, so a group may be only a fragment of its pathway.

1. 3-isopropylmalate dehydrogenase (IPMD), EC 1.1.1.85
   NAD+ + 3-Carboxy-2-hydroxy-4-methylpentanoate -> H+ + NADH + 3-Carboxy-4-methyl-2-oxopentanoate  (cytoplasm)
   Genes: G_CUJ43404__46__1 or G_CUJ35551__46__1
   Rhea 10894, 10893; KEGG R04426; MetaNetX MNXR100878

2. 2-Oxo-4-methyl-3-carboxypentanoate decarboxylation (OMCDC), EC 1.1.1.85
   H+ + 3-Carboxy-4-methyl-2-oxopentanoate -> 4-Methyl-2-oxopentanoate + CO2  (cytoplasm)
   Genes: G_CUJ43404__46__1
   Rhea 25078, 25080; KEGG R01652; MetaNetX MNXR102180

3. Leucine transaminase (LEUTAi), EC 2.6.1.42, 2.6.1.6, 2.6.1.67
   4-Methyl-2-oxopentanoate + L-Glutamate <-> 2-Oxoglutarate + L-Leucine  (cytoplasm)
   Genes: G_CUI34171__46__1 or G_CUI40450__46__1
   Rhea 18323, 18324; KEGG R01090; MetaNetX MNXR96229

4. Isoleucine transaminase (ILETA), EC 2.6.1.42
   2-Oxoglutarate + L-Isoleucine <-> L-Glutamate + (S)-3-Methyl-2-oxopentanoate  (cytoplasm)
   Genes: G_CUI34171__46__1 or G_CUI40450__46__1
   Rhea 24803, 24802; KEGG R02199; MetaNetX MNXR96228

5. Valine transaminase (VALTA), EC 2.6.1.42, 2.6.1.6
   2-Oxoglutarate + L-Valine <-> L-Glutamate + 3-Methyl-2-oxobutanoate  (cytoplasm)
   Genes: G_CUI79675__46__1 or G_CUI34171__46__1 or G_CUI34171__46__1
   Rhea 24813, 24816; KEGG R01214; MetaNetX MNXR96230

6. 2-isopropylmalate synthase (IPPS), EC 2.3.3.13
   Acetyl-CoA + 3-Methyl-2-oxobutanoate + H2O -> H+ + 3-Carboxy-3-hydroxy-4-methylpentanoate + CoA  (cytoplasm)
   Genes: G_CUJ05331__46__1 or G_CUI85208__46__1
   Rhea 21527, 21525; KEGG R01213; MetaNetX MNXR100879

7. 2-isopropylmalate hydratase (IPPMIb), EC 4.2.1.33
   2-Isopropylmaleate + H2O <-> 3-Carboxy-3-hydroxy-4-methylpentanoate  (cytoplasm)
   Genes: (G_CUI81156__46__1 or G_CUJ43434__46__1) and (G_CUJ43421__46__1 or G_CUI81178__46__1)
   Rhea 16293, 16295; KEGG R03968; MetaNetX MNXR100826

8. Valine-pyruvate aminotransferase (VPAMTr), EC 2.6.1.66
   3-Methyl-2-oxobutanoate + L-Alanine <-> L-Valine + Pyruvate  (cytoplasm)
   Genes: G_CUJ27229__46__1
   Rhea 22915, 22914; KEGG R01215; MetaNetX MNXR105217

9. 2-aceto-2-hydroxybutanoate synthase (ACHBS), EC 2.2.1.6
   H+ + 2-Oxobutanoate + Pyruvate -> (S)-2-Aceto-2-hydroxybutanoate + CO2  (cytoplasm)
   Genes: (G_CUI38015__46__1 or G_CUI38015__46__1) and G_CUI38031__46__1
   Rhea 27657, 27655; KEGG R08648; MetaNetX MNXR95260

10. Ketol-acid reductoisomerase (2-Acetolactate) (KARA2), EC 1.1.1.86
   H+ + (S)-2-Aceto-2-hydroxybutanoate + NADPH <-> NADP+ + (R)-2,3-Dihydroxy-3-methylpentanoate  (cytoplasm)
   Genes: G_CUI38049__46__1
   Rhea 13496, 13494; MetaNetX MNXR100902

11. Dihydroxy-acid dehydratase (2,3-dihydroxy-3-methylpentanoate) (DHAD2), EC 4.2.1.9
   (R)-2,3-Dihydroxy-3-methylpentanoate -> H2O + (S)-3-Methyl-2-oxopentanoate  (cytoplasm)
   Genes: G_CUI29635__46__1 or G_CUI58965__46__1 or G_CUI85235__46__1
   Rhea 27694, 27696; KEGG R05070; MetaNetX MNXR97359

12. Acetolactate synthase (ACLS), EC 2.2.1.6
   H+ + 2 Pyruvate -> (S)-2-Acetolactate + CO2  (cytoplasm)
   Genes: (G_CUI38015__46__1 or G_CUI38015__46__1) and G_CUI38031__46__1
   Rhea 25252, 25251; KEGG R00226; MetaNetX MNXR95271

13. Ketol-acid reductoisomerase (2,3-dihydroxy-3-methylbutanoate) (KARA1), EC 1.1.1.86, 1.1.1.383
   (R)-2,3-Dihydroxy-3-methylbutanoate + NADP+ <-> H+ + (S)-2-Acetolactate + NADPH  (cytoplasm)
   Genes: G_CUI38049__46__1
   Rhea 22070, 22068; KEGG R04439; MetaNetX MNXR97523

14. Dihydroxy-acid dehydratase (2,3-dihydroxy-3-methylbutanoate) (DHAD1), EC 4.2.1.9
   (R)-2,3-Dihydroxy-3-methylbutanoate -> 3-Methyl-2-oxobutanoate + H2O  (cytoplasm)
   Genes: G_CUI29635__46__1 or G_CUI58965__46__1 or G_CUI85235__46__1
   Rhea 24810, 24811; KEGG R04441; MetaNetX MNXR97358

15. 3-isopropylmalate dehydratase (IPPMIa), EC 4.2.1.33
   3-Carboxy-2-hydroxy-4-methylpentanoate <-> 2-Isopropylmaleate + H2O  (cytoplasm)
   Genes: (G_CUJ43434__46__1 or G_CUI81156__46__1) and (G_CUJ43421__46__1 or G_CUI81178__46__1)
   Rhea 10679, 10677; KEGG R04001; MetaNetX MNXR100827

16. L-threonine deaminase (THRD_L), EC 4.3.1.19
   L-Threonine -> Ammonium + 2-Oxobutanoate  (cytoplasm)
   Genes: G_CUI38154__46__1 or G_CUI57764__46__1 or G_CUI83122__46__1
   Rhea 22108, 22111; KEGG R00996; MetaNetX MNXR104714